tRNA charging in an organism or community that the file does not name
Subsystem of E. coli iJR904 (bioasp/meneco-pp), a genome-scale metabolic model of an organism or community that the file does not name. It holds 22 reactions.
The model file names no subsystems; reactions are grouped by the subsystem or pathway that their identifiers have in BiGG, VMH, KEGG or MetaCyc, so a group may be only a fragment of its pathway.

1. Alanyl-tRNA synthetase, EC 6.1.1.7
   ala-L + ATP C10H12N5O13P3 + TRNA(Ala) => Diphosphate + AMP C10H12N5O7P + L-Alanyl-tRNA(Ala)  (cytosol)

2. Arginyl-tRNA synthetase, EC 6.1.1.19
   arg-L + ATP C10H12N5O13P3 + TRNA(Arg) => L-Arginyl-tRNA(Arg) + Diphosphate + AMP C10H12N5O7P  (cytosol)

3. Asparaginyl-tRNA synthetase, EC 6.1.1.22
   asn-L + ATP C10H12N5O13P3 + TRNA Asn C10H17O10PR2 => L-Asparaginyl-tRNA(Asn) + Diphosphate + AMP C10H12N5O7P  (cytosol)

4. Aspartyl-tRNA synthetase, EC 6.1.1.12, 6.1.1.23
   asp-L + ATP C10H12N5O13P3 + TRNA(Asp) => L-Aspartyl-tRNA(Asp) + Diphosphate + AMP C10H12N5O7P  (cytosol)

5. Cysteinyl-tRNA synthetase, EC 6.1.1.15, 6.1.1.16
   ATP C10H12N5O13P3 + cys-L + TRNA(Cys) => Diphosphate + AMP C10H12N5O7P + L-Cysteinyl-tRNA(Cys)  (cytosol)

6. Glutaminyl-tRNA synthetase, EC 6.1.1.18
   ATP C10H12N5O13P3 + gln-L + TRNA(Gln) => L-Glutaminyl-tRNA(Gln) + Diphosphate + AMP C10H12N5O7P  (cytosol)

7. Glycyl-tRNA synthetase, EC 6.1.1.14
   ATP C10H12N5O13P3 + Glycine + TRNA(Gly) => Glycyl-tRNA(Gly) + Diphosphate + AMP C10H12N5O7P  (cytosol)

8. Histidyl-tRNA synthetase, EC 6.1.1.21
   ATP C10H12N5O13P3 + his-L + TRNA(His) => L-Histidyl-tRNA(His) + Diphosphate + AMP C10H12N5O7P  (cytosol)

9. Isoleucyl-tRNA synthetase, EC 6.1.1.5
   ATP C10H12N5O13P3 + ile-L + TRNA(Ile) => Diphosphate + AMP C10H12N5O7P + L-Isoleucyl-tRNA(Ile)  (cytosol)

10. Leucyl-tRNA synthetase, EC 6.1.1.4
   ATP C10H12N5O13P3 + leu-L + TRNA(Leu) => Diphosphate + L-Leucyl-tRNA(Leu) + AMP C10H12N5O7P  (cytosol)

11. Lysyl-tRNA synthetase, EC 6.1.1.6
   ATP C10H12N5O13P3 + lys-L + TRNA(Lys) => L-Lysine-tRNA (Lys) + Diphosphate + AMP C10H12N5O7P  (cytosol)

12. Methionyl-tRNA synthetase, EC 6.1.1.10
   ATP C10H12N5O13P3 + met-L + TRNA(Met) => L-Methionyl-tRNA (Met) + Diphosphate + AMP C10H12N5O7P  (cytosol)

13. Methionyl-tRNA formyltransferase, EC 2.1.2.9
   10-Formyltetrahydrofolate + L-Methionyl-tRNA (Met) => H+ + N-Formylmethionyl-tRNA + 5,6,7,8-Tetrahydrofolate  (cytosol)

14. Phenylalanyl-tRNA synthetase, EC 6.1.1.20
   ATP C10H12N5O13P3 + phe-L + TRNA(Phe) => L-Phenylalanyl-tRNA(Phe) + Diphosphate + AMP C10H12N5O7P  (cytosol)

15. Prolyl-tRNA synthetase, EC 6.1.1.15
   ATP C10H12N5O13P3 + pro-L + TRNA(Pro) => L-Prolyl-tRNA(Pro) + Diphosphate + AMP C10H12N5O7P  (cytosol)

16. Seryl-tRNA synthetase, EC 6.1.1.11
   ATP C10H12N5O13P3 + ser-L + TRNA(Ser) => L-Seryl-tRNA(Ser) + Diphosphate + AMP C10H12N5O7P  (cytosol)

17. Seryl-tRNA synthetase (selenocystein), EC 6.1.1.11
   ATP C10H12N5O13P3 + ser-L + TRNA(SeCys) => sertrna(sec) + Diphosphate + AMP C10H12N5O7P  (cytosol)

18. Selenocysteine synthase, EC 2.9.1.1
   Selenophosphate + sertrna(sec) => H+ + L-Selenocysteinyl-tRNA(Sec) + Phosphate  (cytosol)

19. Threonyl-tRNA synthetase, EC 6.1.1.3
   ATP C10H12N5O13P3 + thr-L + TRNA(Thr) => L-Threonyl-tRNA(Thr) + Diphosphate + AMP C10H12N5O7P  (cytosol)

20. Tryptophanyl-tRNA synthetase, EC 6.1.1.2
   ATP C10H12N5O13P3 + TRNA(Trp) + trp-L => L-Tryptophanyl-tRNA(Trp) + Diphosphate + AMP C10H12N5O7P  (cytosol)

21. Tyrosyl-tRNA synthetase, EC 6.1.1.1
   ATP C10H12N5O13P3 + TRNA(Tyr) + tyr-L => L-Tyrosyl-tRNA(Tyr) + Diphosphate + AMP C10H12N5O7P  (cytosol)

22. Valyl-tRNA synthetase, EC 6.1.1.9
   ATP C10H12N5O13P3 + TRNA(Val) + val-L => L-Valyl-tRNA(Val) + Diphosphate + AMP C10H12N5O7P  (cytosol)